Terpenoid backbone biosynthesis in Bartonella quintana RM-11
Subsystem of KBase model GCF_000294715.1, a genome-scale metabolic model of Bartonella quintana RM-11. It holds 12 reactions and 4 genes.
The model file names no subsystems; reactions are grouped by the subsystem or pathway that their identifiers have in BiGG, VMH, KEGG or MetaCyc, so a group may be only a fragment of its pathway.

- NADPH + H+ + 1-Hydroxy-2-methyl-2-butenyl 4-diphosphate → H2O + NADP + DMAPP in the cytosol. dimethyallyl diphosphate:NADP+ oxidoreductase (EC 1.17.1.2), encoded by RM11_RS01845.
- Isopentenyldiphosphate + DMAPP → PPi + H+ + Geranyldiphosphate in the cytosol. Dimethylallyl-diphosphate:isopentenyl-diphosphate (EC 2.5.1.1), encoded by RM11_RS06060.
- Isopentenyldiphosphate + Geranyldiphosphate → PPi + H+ + Farnesyldiphosphate in the cytosol. Geranyl-diphosphate:isopentenyl-diphosphate geranyltrans-transferase (EC 2.5.1.10), encoded by RM11_RS06060.
- 8 Isopentenyldiphosphate + Farnesyldiphosphate → 8 PPi + 8 H+ + Bactoprenyl diphosphate in the cytosol. Undecaprenyl diphosphate synthase (EC 2.5.1.31), no gene assigned.
- 3 Isopentenyldiphosphate + Farnesyldiphosphate → 3 PPi + 3 H+ + all-trans-Hexaprenyl diphosphate in the cytosol. (2E,6E)-farnesyl-diphosphate:isopentenyl-diphosphate farnesyltranstransferase (adding 3 isopentenyl units) (EC 2.5.1.83), no gene assigned.
- NADH + H+ + 1-Hydroxy-2-methyl-2-butenyl 4-diphosphate → H2O + NAD + DMAPP in the cytosol. 1-hydroxy-2-methyl-2-(E)-butenyl 4-diphosphate reductase (dmpp) (EC 1.17.1.2), encoded by RM11_RS01845.
- NADH + H+ + 1-Hydroxy-2-methyl-2-butenyl 4-diphosphate → H2O + NAD + Isopentenyldiphosphate in the cytosol. isopentenyl-diphosphate:NAD+ oxidoreductase (EC 1.17.1.2), encoded by RM11_RS01845.
- NADPH + H+ + 1-Hydroxy-2-methyl-2-butenyl 4-diphosphate → H2O + NADP + Isopentenyldiphosphate in the cytosol. isopentenyl-diphosphate:NAD(P)+ oxidoreductase (EC 1.17.1.2), encoded by RM11_RS01845.
- NADPH + H+ + 1-deoxy-D-xylulose5-phosphate → NADP + 2-C-methyl-D-erythritol4-phosphate in the cytosol. 1-Deoxy-D-xylulose-5-phosphate isomeroreductase (EC 1.1.1.267), no gene assigned.
- CTP + 2-C-methyl-D-erythritol4-phosphate ⇌ PPi + 4--cytidine5-diphospho-2-C-methyl-D-erythritol in the cytosol. CTP: 2-C-Methyl-D-erythritol 4-phosphate cytidylyltransferase (EC 2.7.7.60), encoded by RM11_RS02555.
- ATP + 4--cytidine5-diphospho-2-C-methyl-D-erythritol ⇌ ADP + H+ + 2-phospho-4--cytidine5-diphospho-2-C-methyl-D-erythritol in the cytosol. ATP:4-(Cytidine 5'-diphospho)-2-C-methyl-D-erythritol 2-phosphotransferase (EC 2.7.1.148), encoded by RM11_RS01615.
- 2-phospho-4--cytidine5-diphospho-2-C-methyl-D-erythritol ⇌ CMP + 2-C-methyl-D-erythritol2-4-cyclodiphosphate in the cytosol. 2-Phospho-4-(cytidine 5'-diphospho)-2-C-methyl-D-erythritol CMP-lyase (cyclizing) (EC 4.6.1.12), encoded by RM11_RS02555.

Genes: RM11_RS01845, RM11_RS02555, RM11_RS01615, RM11_RS06060